iDT1278_n (alexander-alleman/Azotobactervinelandii_metabolicmodel): Aromatic Compounds Degradation, B Ketoadipate pathway
Organism: an organism or community that the file does not name
4 reactions and 9 genes.
The model file names no subsystems; reactions are grouped by the subsystem or pathway that their identifiers have in BiGG, VMH, KEGG or MetaCyc, so a group may be only a fragment of its pathway.

1. Benzoate 1,2-dioxygenase (BZ12DOX), EC 1.14.12.10
   H+ + O2 + NADH + Benzoate => NAD+ + Cis-1,2-Dihydroxycyclohexa-3,5-diene-1-carboxylate  (cytosol)
   Genes: Avin_08610 and Avin_08590 and Avin_08600

2. 1,2-dihydrodihydroxybenzoate dehydrogenase (BZDIOLDH), EC 1.3.1.25
   NAD+ + Cis-1,2-Dihydroxycyclohexa-3,5-diene-1-carboxylate => NADH + CO2 + Catechol  (cytosol)
   Genes: Avin_08620

3. 3-oxoadipate enol-lactone hydrolase (OXOAEL), EC 3.1.1.24
   H2O + 5-Oxo-4,5-dihydrofuran-2-acetate => H+ + 3-Oxoadipate  (cytosol)
   Genes: Avin_38180

4. 3-oxoadipate CoA-transferase (3OADPCOAT), EC 2.8.3.6
   Succinyl-CoA + 3-Oxoadipate => 3-Oxoadipyl-CoA + Succinate  (cytosol)
   Genes: Avin_17570 or (Avin_51600 and Avin_17560) or Avin_51590